Biotin metabolism in Cytophaga hutchinsonii ATCC 33406
Subsystem of KBase model GCF_000014145.1, a genome-scale metabolic model of Cytophaga hutchinsonii ATCC 33406. It holds 3 reactions and 3 genes.
The model file names no subsystems; reactions are grouped by the subsystem or pathway that their identifiers have in BiGG, VMH, KEGG or MetaCyc, so a group may be only a fragment of its pathway.

1. 6-Carboxyhexanoyl-CoA:L-alanine C-carboxyhexanoyltransferase (decarboxylating) (rxn02297_c0), EC 2.3.1.47
   L-Alanine + H+ + Pimeloyl-CoA → CoA + CO2 + 8-Amino-7-oxononanoate  (cytosol)
   Genes: CHU_RS14460
   KEGG R03210

2. S-Adenosyl-L-methionine:8-amino-7-oxononanoate aminotransferase (rxn02312_c0), EC 2.6.1.62
   S-Adenosyl-L-methionine + 8-Amino-7-oxononanoate ⇌ 7-8-Diaminononanoate + S-Adenosyl-4-methylthio-2-oxobutanoate  (cytosol)
   Genes: CHU_RS14450
   KEGG R03231

3. 7,8-Diaminononanoate:carbon-dioxide cyclo-ligase (rxn02277_c0), EC 6.3.3.3
   ATP + CO2 + 7-8-Diaminononanoate → ADP + Phosphate + 3 H+ + Dethiobiotin  (cytosol)
   Genes: CHU_RS14455
   KEGG R03182

Genes: CHU_RS14450, CHU_RS14455, CHU_RS14460